Aromatic Compound degradation in an organism or community that the file does not name
Subsystem of 1357_or_mb1_mdr_rdr_dp_mb2_lib_bz_fix (JorgeAEP/JorgeEspejel_MasterThesis), a genome-scale metabolic model of an organism or community that the file does not name. It holds 3 reactions and 3 genes.
The model file names no subsystems; reactions are grouped by the subsystem or pathway that their identifiers have in BiGG, VMH, KEGG or MetaCyc, so a group may be only a fragment of its pathway.

1. Benzoylsuccinyl-CoA thiolase
   Coenzyme A + 4 H+ + O-Succinylbenzoyl-CoA <=> Benzoyl-CoA + Succinyl-CoA  (cytosol)
   Genes: DGOLGJ_01396

2. Succinyl:benzoate CoA transferase
   Benzoate + 4 H+ + Succinyl-CoA <=> Benzoyl-CoA + Succinate  (cytosol)
   Genes: DGOLGJ_01098

3. P-cresol methylhydroxylase / 4-hydroxybenzyl alcohol dehydrogenase(membrane bound, enzyme)
   4-Hydroxy-benzyl alcohol [periplasm] + Menaquinone 8 [cytosol] => 4-Hydroxybenzaldehyde [periplasm] + Menaquinol 8 [cytosol]
   Genes: DGOLGJ_01076

Genes: DGOLGJ_01396, DGOLGJ_01076, DGOLGJ_01098